Atrazine degradation - Methylosinus sp. 3S-1
KEGG pathway myss00791
Organism: Methylosinus sp. 3S-1 (Prokaryotes > Bacteria > Alphaproteobacteria > Methylosinus)
Genes are placed on KEGG's reference pathway by orthology. The organism may not use every step.
Only part of this genome's gene assignments is listed here.
Class: Metabolism > Xenobiotics biodegradation and metabolism

Reactions:
* Urea => CO2. Urea + H2O <=> CO2 + 2 Ammonia (R00131, EC 3.5.1.5). Catalysed by urease subunit alpha: ureC (Ms3S1_p11650).
* Urea => HCO3-. Urea + 2 H2O <=> HCO3- + 2 Ammonia (R13420, EC 3.5.1.5). Catalysed by urease subunit alpha: ureC.
